One subsystem of KBase model GCF_000010285.1, a genome-scale metabolic model of Kocuria rhizophila DC2201: 9 reactions and 5 genes.
The model file names no subsystems; reactions are grouped by the subsystem or pathway that their identifiers have in BiGG, VMH, KEGG or MetaCyc, so a group may be only a fragment of its pathway.

reaction | equation | compartment | EC | gene rule | PMID
rxn03012 | L-2-Amino-6-oxopimelate -> H2O + H+ + tetrahydrodipicolinate | cytosol | 3.5.99.- | - | -
Succinyl-CoA:2,3,4,5-tetrahydropyridine-2,6-dicarboxylate N-succinyltransferase | H2O + Succinyl-CoA + tetrahydrodipicolinate <-> CoA + N-Succinyl-L-2-amino-6-oxopimelate | cytosol | 2.3.1.117 | KRH_RS04000 | -
N-Succinyl-L-2,6-diaminoheptanedioate:2-oxoglutarate amino-transferase | 2-Oxoglutarate + N-Succinyl-L-2,6-diaminopimelate <-> L-Glutamate + N-Succinyl-L-2-amino-6-oxopimelate | cytosol | 2.6.1.17 | KRH_RS07650 | -
N-Succinyl-LL-2,6-diaminoheptanedioate amidohydrolase | H2O + N-Succinyl-L-2,6-diaminopimelate <-> Succinate + LL-2,6-Diaminopimelate | cytosol | 3.5.1.18 | KRH_RS04005 | -
LL-2,6-Diaminoheptanedioate 2-epimerase | LL-2,6-Diaminopimelate <-> meso-2,6-Diaminopimelate | cytosol | 5.1.1.7 | KRH_RS07775 | -
meso-2,6-diaminoheptanedioate carboxy-lyase (L-lysine-forming) | H+ + meso-2,6-Diaminopimelate -> CO2 + L-Lysine | cytosol | 4.1.1.20 | KRH_RS04655 | -
UDP-N-acetylmuramoyl-L-alanyl-D-glutamate:(L)-meso-2,6-diaminoheptanedioate gamma-ligase (ADP-forming) | ATP + meso-2,6-Diaminopimelate + UDP-N-acetylmuramoyl-L-alanyl-D-glutamate -> ADP + Phosphate + H+ + UDP-N-acetylmuramoyl-L-alanyl-D-gamma-glutamyl-meso-2-6-diaminopimelate | cytosol | 6.3.2.13 | - | -
UDP-N-acetylmuramoyl-L-alanyl-D-glutamyl-meso-2,6-diaminoheptanedioate:D-alanyl-D-alanine ligase(ADP-forming) | ATP + Ala-Ala + UDP-N-acetylmuramoyl-L-alanyl-D-gamma-glutamyl-meso-2-6-diaminopimelate -> ADP + Phosphate + H+ + UDP-N-acetylmuramoyl-L-alanyl-D-glutamyl-6-carboxy-L-lysyl-D-alanyl- D-alanine | cytosol | 6.3.2.10, 6.3.2.15 | - | -
2,3,4,5-Tetrahydrodipicolinate:NADP+ oxidoreductase | NADPH + H+ + Dihydrodipicolinate -> NADP + tetrahydrodipicolinate | cytosol | 1.3.1.26 | - | -

Subsystem: Lysine biosynthesis